One subsystem of AGORA2 Cronobacter sakazakii 701, a genome-scale metabolic model of Cronobacter sakazakii 701, version 2.01: 9 reactions and 14 genes.

- 2-Dehydro-3-deoxy-D-galactonate + ATP → 2-Dehydro-3-deoxy-D-galactonate 6-phosphate + ADP + proton in the cytosol. 2-dehydro-3-deoxygalactonokinase (EC 2.7.1.58), encoded by BN129_RS21350.
- 2-Dehydro-3-deoxy-D-galactonate 6-phosphate ⇌ Glyceraldehyde 3-phosphate + Pyruvate in the cytosol. 2-dehydro-3-deoxy-6-phosphogalactonate aldolase (EC 4.1.2.21), encoded by BN129_RS21355 or BN129_RS17125.
- 6-Phospho-D-galactose ⇌ D-Tagatose 6-phosphate in the cytosol. galactose-6-phosphate isomerase (EC 5.3.1.26), encoded by WP_044594409.1 or BN129_RS02110 or WP_007847200.1 or BN129_RS02115.
- Water + Lactose → D-Galactose + D-glucose in the cytosol. b-galactosidase (EC 3.2.1.23), no gene assigned.
- ATP + D-Galactose → ADP + D-galactopyranose 1-phosphate + proton in the cytosol. Galactokinase (EC 2.7.1.6), encoded by WP_004386742.1 or BN129_RS05865.
- D-galactopyranose 1-phosphate + UDPglucose ⇌ D-Glucose 1-phosphate + UDP-D-galactose(2-) in the cytosol. UDPglucose-Hexose-1-Phosphate Uridylyltransferase (EC 2.7.7.12), no gene assigned.
- D-Glucose 1-phosphate + proton + UTP ⇌ Diphosphate + UDPglucose in the cytosol. UTP-Glucose-1-Phosphate Uridylyltransferase (EC 2.7.7.9), encoded by BN129_RS13790 or galU or BN129_RS12030.
- UDPglucose ⇌ UDP-D-galactose(2-) in the cytosol. UDPglucose 4-Epimerase (EC 5.1.3.2), encoded by BN129_RS05875.
- 1,4-Lactone + Water ⇌ 4-Hydroxyacid + proton in the cytosol. 1,4-Lactone hydroxyacylhydrolase, encoded by arfB.

Subsystem: Galactose metabolism